One subsystem of Gut microbiome atlas model msp_0438, a genome-scale metabolic model of Bacteroides sp. UBA7116 & UBA7052 (metagenomic species pangenome msp_0438): 5 reactions.
The model file names no subsystems; reactions are grouped by the subsystem or pathway that their identifiers have in BiGG, VMH, KEGG or MetaCyc, so a group may be only a fragment of its pathway.

1. 4-Hydroxy-4-carboxymethyl-2-oxoglutarate pyruvate-lyase, EC 4.1.3.17
   4-Carboxy-4-hydroxy-2-oxoadipate => Pyruvate + Oxaloacetate  (cytosol)

2. 4-Hydroxy-4-methyl-2-oxoglutarate pyruvate-lyase, EC 4.1.3.17
   2 Pyruvate => Parapyruvate  (cytosol)

3. 4-Carboxymuconolactone carboxy-lyase, EC 4.1.1.44
   H+ + 4-Carboxymuconolactone <=> CO2 + 3-oxoadipate-enol-lactone  (cytosol)

4. 2-Hydroxy-2-hydropyrone-4,6-dicarboxylate:NAD+ 6-oxidoreductase, EC 1.2.1.45
   NAD + 2-Hydroxy-2-hydropyrone-4,6-dicarboxylate => NADH + H+ + 2-Pyrone-4,6-dicarboxylate  (cytosol)

5. 2-Hydroxy-2-hydropyrone-4,6-dicarboxylate:NADP+ 6-oxidoreductase, EC 1.2.1.45
   NADP + 2-Hydroxy-2-hydropyrone-4,6-dicarboxylate <=> NADPH + H+ + 2-Pyrone-4,6-dicarboxylate  (cytosol)

Subsystem: Benzoate degradation